A KEGG organism pathway
Organism: Buchnera aphidicola G002 (Myzus persicae) (Prokaryotes > Bacteria > Enterobacteria > Buchnera)
Genes are placed on KEGG's reference pathway by orthology. The organism may not use every step.

Reactions
- 1D-myo-Inositol 3-phosphate => myo-Inositol. 1D-myo-Inositol 3-phosphate + H2O <=> myo-Inositol + Orthophosphate (R01187, EC 3.1.3.25). Catalysed by myo-inositol-1(or 4)-monophosphatase: suhb (BUMPG002_CDS00313).
- Inositol 1-phosphate => myo-Inositol. Inositol 1-phosphate + H2O <=> myo-Inositol + Orthophosphate (R01185, EC 3.1.3.25). Catalysed by myo-inositol-1(or 4)-monophosphatase: suhb.
- Glycerone phosphate => D-Glyceraldehyde 3-phosphate. D-Glyceraldehyde 3-phosphate <=> Glycerone phosphate (R01015, EC 5.3.1.1). Catalysed by triosephosphate isomerase (TIM): tpia (BUMPG002_CDS00290).
- myo-Inositol 4-phosphate => myo-Inositol. myo-Inositol 4-phosphate + H2O <=> myo-Inositol + Orthophosphate (R01186, EC 3.1.3.25). Catalysed by myo-inositol-1(or 4)-monophosphatase: suhb.

Name of this pathway: Inositol phosphate metabolism - Buchnera aphidicola G002 (Myzus persicae)
KEGG pathway bapg00562
Class: Metabolism > Carbohydrate metabolism
